# Cardiolipin Biosynthesis CL(i-13:0/i-12:0/a-15:0/a-25:0)[rac] (SMP0431780)

Organism: Mus musculus
Category: Metabolite Pathway / Metabolic

## Description
Cardiolipin (CL) is an important component of the inner mitochondrial membrane where it constitutes about 20% of the total lipid composition. It is essential for the optimal function of numerous enzymes that are involved in mitochondrial energy metabolism (Wikipedia). Cardiolipin biosynthesis occurs mainly in the mitochondria, but there also exists an alternative synthesis route for CDP-diacylglycerol that takes place in the endoplasmic reticulum. This second route may supplement this pathway. All membrane-localized enzymes are coloured dark green in the image. First, dihydroxyacetone phosphate (or glycerone phosphate) from glycolysis is used by the cytosolic enzyme glycerol-3-phosphate dehydrogenase [NAD(+)] to synthesize sn-glycerol 3-phosphate. Second, the mitochondrial outer membrane enzyme glycerol-3-phosphate acyltransferase esterifies an acyl-group to the sn-1 position of sn-glycerol 3-phosphate to form 1-acyl-sn-glycerol 3-phosphate (lysophosphatidic acid or LPA). Third, the enzyme 1-acyl-sn-glycerol-3-phosphate acyltransferase converts LPA into phosphatidic acid (PA or 1,2-diacyl-sn-glycerol 3-phosphate) by esterifying an acyl-group to the sn-2 position of the glycerol backbone. PA is then transferred to the inner mitochondrial membrane to continue cardiolipin synthesis. Fourth, magnesium-dependent phosphatidate cytidylyltransferase catalyzes the conversion of PA into CDP-diacylglycerol. Fifth, CDP-diacylglycerol--glycerol-3-phosphate 3-phosphatidyltransferase synthesizes phosphatidylglycerophosphate (PGP). Sixth, phosphatidylglycerophosphatase and protein-tyrosine phosphatase dephosphorylates PGP to form phosphatidylglycerol (PG). Last, cardiolipin synthase catalyzes the synthesis of cardiolipin by transferring a phosphatidyl group from a second CDP-diacylglycerol to PG. It requires a divalent metal cation cofactor.

## References
PMID 3027100, PMID 3755721, PMID 3015943, PMID 1721057, PMID 16682971, PMID 16141072